alpha-Linolenic acid metabolism in Nitrobacter winogradskyi (strain Nb-255 / ATCC 25391)
Subsystem of Path2Models BMID000000141943, a genome-scale metabolic model of Nitrobacter winogradskyi (strain Nb-255 / ATCC 25391). It holds 6 reactions and 4 genes.
The model assigns no subsystems; reactions are grouped by the KEGG pathway of their KEGG reaction, so a group may be only a fragment of its pathway. Arrows are two-way because the pipeline did not curate directions.

- H2O + OPC6-trans-2-enoyl-CoA ⇌ OPC6-3-hydroxyacyl-CoA in the intracellular. R07893 (EC 4.2.1.17, 4.2.1.74), encoded by MetaCyc_GJEG_654_MONOMER or MetaCyc_GJEG_2199_MONOMER or MetaCyc_GJEG_2295_MONOMER. KEGG R07893.
- H2O + OPC8-trans-2-enoyl-CoA ⇌ OPC8-3-hydroxyacyl-CoA in the intracellular. R07889 (EC 4.2.1.17, 4.2.1.74), encoded by MetaCyc_GJEG_654_MONOMER or MetaCyc_GJEG_2199_MONOMER or MetaCyc_GJEG_2295_MONOMER. KEGG R07889.
- H2O + OPC4-trans-2-enoyl-CoA ⇌ OPC4-3-hydroxyacyl-CoA in the intracellular. R07897 (EC 4.2.1.17, 4.2.1.74), encoded by MetaCyc_GJEG_654_MONOMER or MetaCyc_GJEG_2199_MONOMER or MetaCyc_GJEG_2295_MONOMER. KEGG R07897.
- CoA + OPC4-3-ketoacyl-CoA ⇌ acetyl-CoA(4-) + jasmonoyl-CoA in the intracellular. R07899 (EC 2.3.1.16), encoded by MetaCyc_GJEG_285_MONOMER. KEGG R07899.
- CoA + OPC6-3-ketoacyl-CoA ⇌ acetyl-CoA(4-) + OPC4-CoA in the intracellular. R07895 (EC 2.3.1.16), encoded by MetaCyc_GJEG_285_MONOMER. KEGG R07895.
- CoA + OPC8-3-ketoacyl-CoA ⇌ acetyl-CoA(4-) + OPC6-CoA in the intracellular. R07891 (EC 2.3.1.16), encoded by MetaCyc_GJEG_285_MONOMER. KEGG R07891.